Transport reactions in Homo sapiens (part 16 of 20)
Subsystem of blankName (saracardoso/Metabolic_Models), a genome-scale metabolic model of Homo sapiens. It holds 4034 reactions and 586 genes.

3138. Transport of TyrPhetyr, Extracellular
   H+ [extracellular] + Tyrosyl-Phenylalanyl-Tyrosine [extracellular] => H+ [cytosol] + Tyrosyl-Phenylalanyl-Tyrosine [cytosol]
   Genes: SLC15A1 or SLC15A2 Closed in the default model.

3139. Transport of TyrThr, Extracellular
   H+ [extracellular] + Tyrosyl-Threonine [extracellular] => H+ [cytosol] + Tyrosyl-Threonine [cytosol]
   Genes: SLC15A1 or SLC15A2 Closed in the default model.

3140. Transport of TyrTrpPhe, Extracellular
   H+ [extracellular] + Tyrosyl-Tryptophanyl-Phenylalanine [extracellular] => H+ [cytosol] + Tyrosyl-Tryptophanyl-Phenylalanine [cytosol]
   Genes: SLC15A1 or SLC15A2 Closed in the default model.

3141. Transport of Tyrtyr, Extracellular
   H+ [extracellular] + Tyrosyl-Tyrosine [extracellular] => H+ [cytosol] + Tyrosyl-Tyrosine [cytosol]
   Genes: SLC15A1 or SLC15A2 Closed in the default model.

3142. Transport of TyrValMet, Extracellular
   H+ [extracellular] + Tyrosyl-Valyl-Methionine [extracellular] => H+ [cytosol] + Tyrosyl-Valyl-Methionine [cytosol]
   Genes: SLC15A1 or SLC15A2 Closed in the default model.

3143. Transport of ValArgGly, Extracellular
   H+ [extracellular] + Valyl-Arginyl-Glycine [extracellular] => H+ [cytosol] + Valyl-Arginyl-Glycine [cytosol]
   Genes: SLC15A1 or SLC15A2 Closed in the default model.

3144. Transport of ValHisAsn, Extracellular
   H+ [extracellular] + Valyl-Histidyl-Asparagine [extracellular] => H+ [cytosol] + Valyl-Histidyl-Asparagine [cytosol]
   Genes: SLC15A1 or SLC15A2 Closed in the default model.

3145. Transport of ValLeuPhe, Extracellular
   H+ [extracellular] + Valyl-Leucyl-Phenylalanine [extracellular] => H+ [cytosol] + Valyl-Leucyl-Phenylalanine [cytosol]
   Genes: SLC15A1 or SLC15A2 Closed in the default model.

3146. Transport of ValLystyr, Extracellular
   H+ [extracellular] + Valyl-Lysyl-Tyrosine [extracellular] => H+ [cytosol] + Valyl-Lysyl-Tyrosine [cytosol]
   Genes: SLC15A1 or SLC15A2 Closed in the default model.

3147. Transport of ValPheArg, Extracellular
   H+ [extracellular] + Valyl-Phenylalanyl-Arginine [extracellular] => H+ [cytosol] + Valyl-Phenylalanyl-Arginine [cytosol]
   Genes: SLC15A1 or SLC15A2 Closed in the default model.

3148. Transport of ValProTrp, Extracellular
   H+ [extracellular] + Valyl-Prolyl-Tryptophan [extracellular] => H+ [cytosol] + Valyl-Prolyl-Tryptophan [cytosol]
   Genes: SLC15A1 or SLC15A2 Closed in the default model.

3149. Transport of ValSerArg, Extracellular
   H+ [extracellular] + Valyl-Seryl-Arginine [extracellular] => H+ [cytosol] + Valyl-Seryl-Arginine [cytosol]
   Genes: SLC15A1 or SLC15A2 Closed in the default model.

3150. Transport of ValTrpPhe, Extracellular
   H+ [extracellular] + Valyl-Tryptophanyl-Phenylalanine [extracellular] => H+ [cytosol] + Valyl-Tryptophanyl-Phenylalanine [cytosol]
   Genes: SLC15A1 or SLC15A2 Closed in the default model.

3151. Transport of ValTrpVal, Extracellular
   H+ [extracellular] + Valyl-Tryptophanyl-Valine [extracellular] => H+ [cytosol] + Valyl-Tryptophanyl-Valine [cytosol]
   Genes: SLC15A1 or SLC15A2 Closed in the default model.

3152. Transport of ValVal, Extracellular
   H+ [extracellular] + Valyl-Valine [extracellular] => H+ [cytosol] + Valyl-Valine [cytosol]
   Genes: SLC15A1 or SLC15A2 Closed in the default model.

3153. Transport of TrpGlyAsp, Extracellular
   H+ [extracellular] + Tryptophanyl-Glycyl-Aspartate [extracellular] => H+ [cytosol] + Tryptophanyl-Glycyl-Aspartate [cytosol]
   Genes: SLC15A1 or SLC15A2 Closed in the default model.

3154. Transport of 1-Gamma-Linolenoyl-Cholesterol, Cholesterol-Ester (18:3, Delta 6, 9, 12)
   1-Gamma-Linolenoyl-Cholesterol, Cholesterol-Ester (18:3, Delta 6, 9, 12) [extracellular] <=> 1-Gamma-Linolenoyl-Cholesterol, Cholesterol-Ester (18:3, Delta 6, 9, 12) [cytosol]

3155. Intracellular Transport of 1-Gamma-Linolenoyl-Cholesterol, Cholesterol-Ester (18:3, Delta 6, 9, 12)
   1-Gamma-Linolenoyl-Cholesterol, Cholesterol-Ester (18:3, Delta 6, 9, 12) [cytosol] <=> 1-Gamma-Linolenoyl-Cholesterol, Cholesterol-Ester (18:3, Delta 6, 9, 12) [lysosome]

3156. Transport of 1-Gamma-Linolenoyl-Cholesterol, Cholesterol-Ester (18:2, Delta 9, 12)
   1-Linoleoyl-Cholesterol, Cholesterol-Ester (18:2, Delta 9, 12) [extracellular] <=> 1-Linoleoyl-Cholesterol, Cholesterol-Ester (18:2, Delta 9, 12) [cytosol]

3157. Intracellular Transport of 1-Linoleoyl-Cholesterol, Cholesterol-Ester (18:2, Delta 9, 12)
   1-Linoleoyl-Cholesterol, Cholesterol-Ester (18:2, Delta 9, 12) [cytosol] <=> 1-Linoleoyl-Cholesterol, Cholesterol-Ester (18:2, Delta 9, 12) [lysosome]

3158. Transport of 1-Vaccenoyl-Cholesterol, Cholesterol-Ester (18:1, Delta 11)
   1-Vaccenoyl-Cholesterol, Cholesterol-Ester (18:1, Delta 11) [extracellular] <=> 1-Vaccenoyl-Cholesterol, Cholesterol-Ester (18:1, Delta 11) [cytosol]

3159. Intracellular Transport of 1-Vaccenoyl-Cholesterol, Cholesterol-Ester (18:1, Delta 11)
   1-Vaccenoyl-Cholesterol, Cholesterol-Ester (18:1, Delta 11) [cytosol] <=> 1-Vaccenoyl-Cholesterol, Cholesterol-Ester (18:1, Delta 11) [lysosome]

3160. Transport of 1-Timnodnoyl-Cholesterol, Cholesterol-Ester (20:5, Delta 5, 8, 11, 14, 17)
   1-Timnodnoyl-Cholesterol, Cholesterol-Ester (20:5, Delta 5,8,11,14,17) [extracellular] <=> 1-Timnodnoyl-Cholesterol, Cholesterol-Ester (20:5, Delta 5,8,11,14,17) [cytosol]

3161. Intracellular Transport of 1-Timnodnoyl-Cholesterol, Cholesterol-Ester (20:5, Delta 5, 8, 11, 14, 17)
   1-Timnodnoyl-Cholesterol, Cholesterol-Ester (20:5, Delta 5,8,11,14,17) [cytosol] <=> 1-Timnodnoyl-Cholesterol, Cholesterol-Ester (20:5, Delta 5,8,11,14,17) [lysosome]

3162. Transport of Cholesteryl Arachidonate, Cholesterol-Ester (20:4, Delta 5, 8, 11, 14)
   Cholesteryl Arachidonate, Cholesterol-Ester (20:4, Delta 5,8,11,14) [extracellular] <=> Cholesteryl Arachidonate, Cholesterol-Ester (20:4, Delta 5,8,11,14) [cytosol]

3163. Intracellular Transport of Cholesteryl Arachidonate, Cholesterol-Ester (20:4, Delta 5, 8, 11, 14)
   Cholesteryl Arachidonate, Cholesterol-Ester (20:4, Delta 5,8,11,14) [cytosol] <=> Cholesteryl Arachidonate, Cholesterol-Ester (20:4, Delta 5,8,11,14) [lysosome]

3164. Transport of Cholesteryl Docosahexanoate, Cholesterol-Ester (22:6, Delta 4, 7, 10, 13, 16, 19)
   Cholesteryl Docosahexanoate, Cholesterol-Ester (22:6, Delta 4,7,10,13,16,19) [extracellular] <=> Cholesteryl Docosahexanoate, Cholesterol-Ester (22:6, Delta 4,7,10,13,16,19) [cytosol]

3165. Intracellular Transport of Cholesteryl Docosahexanoate, Cholesterol-Ester (22:6, Delta 4, 7, 10, 13, 16, 19)
   Cholesteryl Docosahexanoate, Cholesterol-Ester (22:6, Delta 4,7,10,13,16,19) [cytosol] <=> Cholesteryl Docosahexanoate, Cholesterol-Ester (22:6, Delta 4,7,10,13,16,19) [lysosome]

3166. Transport of 3-Hydroxy Butyryl Carnitine
   3-Hydroxy Butyryl Carnitine [extracellular] <=> 3-Hydroxy Butyryl Carnitine [cytosol]

3167. Transport of 3-Hydroxydodecanoylcarnitine
   3-Hydroxydodecanoylcarnitine [extracellular] <=> 3-Hydroxydodecanoylcarnitine [cytosol]

3168. Transport of 3-Hydroxydecanoylcarnitine
   3-Hydroxydecanoylcarnitine [extracellular] <=> 3-Hydroxydecanoylcarnitine [cytosol]

3169. Transport of 3-Hydroxyhexadecenoylcarnitine
   3-Hydroxyhexadecenoylcarnitine [extracellular] <=> 3-Hydroxyhexadecenoylcarnitine [cytosol]

3170. Transport of 3-Hydroxyhexadecanoylcarnitine
   3-Hydroxyhexadecanoylcarnitine [extracellular] <=> 3-Hydroxyhexadecanoylcarnitine [cytosol]

3171. Transport of 3-Hydroxy-Isovaleryl Carnitine
   3-Hydroxy-Isovaleryl Carnitine [extracellular] <=> 3-Hydroxy-Isovaleryl Carnitine [cytosol]

3172. Transport of 3-Hydroxyoctadecadienoylcarnitine
   3-Hydroxyoctadecadienoylcarnitine [extracellular] <=> 3-Hydroxyoctadecadienoylcarnitine [cytosol]

3173. Transport of 3-Hydroxyoctadecanoyl Carnitine
   3-Hydroxyoctadecanoyl Carnitine [extracellular] <=> 3-Hydroxyoctadecanoyl Carnitine [cytosol]

3174. Transport of 3-Hydroxy-Octadecenoyl Carnitine
   3-Hydroxy-Octadecenoyl Carnitine [extracellular] => 3-Hydroxy-Octadecenoyl Carnitine [cytosol] Closed in the default model.

3175. Transport of 3-Hydroxy-Tetradecanoyl Carnitine
   3-Hydroxy-Tetradecanoyl Carnitine [extracellular] <=> 3-Hydroxy-Tetradecanoyl Carnitine [cytosol]

3176. Transport of 3-Hydroxy Tetradecenoyl-7-Carnitine
   3-Hydroxy Tetradecenoyl-7-Carnitine [extracellular] <=> 3-Hydroxy Tetradecenoyl-7-Carnitine [cytosol]

3177. Transport of 3-Hydroxy Trans7, 10-Hexadecadienoyl Carnitine
   3-Hydroxy Trans7,10-Hexadecadienoyl Carnitine [extracellular] => 3-Hydroxy Trans7,10-Hexadecadienoyl Carnitine [cytosol] Closed in the default model.

3178. Transport of 3-Hydroxy Trans5, 8Tetradecadienoyl Carnitine
   3-Hydroxy Trans5,8Tetradecadienoyl Carnitine [extracellular] <=> 3-Hydroxy Trans5,8Tetradecadienoyl Carnitine [cytosol]

3179. Transport of Decenoyl Carnitine
   Decenoyl Carnitine [extracellular] => Decenoyl Carnitine [cytosol] Closed in the default model.

3180. Transport of Decanoyl Carnitine
   Decanoyl Carnitine [extracellular] <=> Decanoyl Carnitine [cytosol]

3181. Transport of Sebacoyl Carnitine
   Sebacoyl Carnitine [extracellular] <=> Sebacoyl Carnitine [cytosol]

3182. Transport of Dodecanedioyl Carnitine
   Dodecanedioyl Carnitine [extracellular] <=> Dodecanedioyl Carnitine [cytosol]

3183. Transport of Hexadecanedioic Acid Mono-L-Carnitine Ester
   Hexadecanedioic Acid Mono-L-Carnitine Ester [extracellular] <=> Hexadecanedioic Acid Mono-L-Carnitine Ester [cytosol]

3184. Transport of Malonyl Carnitine
   Malonyl Carnitine [extracellular] => Malonyl Carnitine [cytosol] Closed in the default model.

3185. Transport of Succinyl Carnitine
   Succinyl Carnitine [extracellular] => Succinyl Carnitine [cytosol] Closed in the default model.

3186. Transport of Tiglyl Carnitine
   Tiglyl Carnitine [extracellular] <=> Tiglyl Carnitine [cytosol]

3187. Transport of Glutaryl Carnitine
   Glutaryl Carnitine [extracellular] <=> Glutaryl Carnitine [cytosol]

3188. Transport of Adipoyl Carnitine
   Adipoyl Carnitine [extracellular] <=> Adipoyl Carnitine [cytosol]

3189. Transport of Octenoyl Carnitine
   Octenoyl Carnitine [extracellular] => Octenoyl Carnitine [cytosol] Closed in the default model.

3190. Transport of Octanoyl Carnitine
   L-octanoylcarnitine [extracellular] <=> L-octanoylcarnitine [cytosol]

3191. Transport of Suberyl Carnitine
   Suberyl Carnitine [extracellular] <=> Suberyl Carnitine [cytosol]

3192. Transport of Lauroyl Carnitine
   Lauroyl Carnitine [extracellular] => Lauroyl Carnitine [cytosol] Closed in the default model.

3193. Transport of Dodecenoyl Carnitine
   Dodecenoyl Carnitine [extracellular] => Dodecenoyl Carnitine [cytosol] Closed in the default model.

3194. Transport of Decadienoyl Carnitine
   Decadienoyl Carnitine [extracellular] => Decadienoyl Carnitine [cytosol] Closed in the default model.

3195. Transport of Isovaleryl Carnitine
   Isovaleryl Carnitine [extracellular] <=> Isovaleryl Carnitine [cytosol]

3196. Transport of Tetradecadienoyl Carnitine
   Tetradecadienoyl Carnitine [extracellular] => Tetradecadienoyl Carnitine [cytosol] Closed in the default model.

3197. Transport of Tetradecenoyl Carnitine
   Tetradecenoyl Carnitine [extracellular] => Tetradecenoyl Carnitine [cytosol] Closed in the default model.

3198. Intracellular Transport for Benzoyl-Glycine
   hippurate [mitochondria] <=> hippurate [cytosol]

3199. Transport of Hippurate (Benzoylglycine), Extracellular
   hippurate [cytosol] <=> hippurate [extracellular]

3200. Transport of Phenylacetylglycine, Mitochondrial
   phenylacetylglycine [mitochondria] => phenylacetylglycine [cytosol] Closed in the default model.

3201. Transport of phenylacetylglycine
   phenylacetylglycine [cytosol] => phenylacetylglycine [extracellular]
   Evidence: PMID 19072164 Closed in the default model.

3202. Transport of Hexanoate (N-C6:0), Mitochondrial
   Hexanoate (N-C6:0) [mitochondria] => Hexanoate (N-C6:0) [cytosol] Closed in the default model.

3203. Transport of Hexanoate (N-C6:0), Extracellular
   Hexanoate (N-C6:0) [cytosol] => Hexanoate (N-C6:0) [extracellular] Closed in the default model.

3204. Transport of Hexanoate (N-C6:0), Peroxisome
   Hexanoate (N-C6:0) [peroxisome] => Hexanoate (N-C6:0) [cytosol] Closed in the default model.

3205. Intracellular Transport of Pacald
   phenylacetaldehyde [cytosol] => phenylacetaldehyde [mitochondria] Closed in the default model.

3206. Transport of Homocystine
   L-Homocystine [cytosol] <=> L-Homocystine [extracellular]

3207. 3-Methoxytyramine Secretion via Secretory Vesicle (ATP Driven)
   3 3-methoxytyramine [cytosol] + 2 ATP [cytosol] + 2 H2O [cytosol] => 2 ADP [cytosol] + 2 H+ [cytosol] + 2 Pi [cytosol] + 3 3-methoxytyramine [extracellular]
   Evidence: PMID 21749716

3208. Homocysteine Transport, Extracellular
   homocysteine [extracellular] <=> homocysteine [cytosol]
   Evidence: PMID 21749716

3209. Proton Diffusion
   H+ [extracellular] => H+ [cytosol]
   Evidence: PMID 21749716 Closed in the default model.

3210. Thiamine Monophosphate Transport (Passive - Red Blood Cell)
   thiamin-P [extracellular] => thiamin-P [cytosol]
   Evidence: PMID 21749716 Closed in the default model.

3211. Core4 (Mucin O-Glycan) Export
   core 4 [Golgi apparatus] => core 4 [extracellular]
   Evidence: PMID 25901891 Closed in the default model.

3212. Core5 (Mucin O-Glycan) Export
   core 5 [Golgi apparatus] => core 5 [extracellular]
   Evidence: PMID 25901891 Closed in the default model.

3213. Core7 (Mucin O-Glycan) Export
   core 7 [Golgi apparatus] => core 7 [extracellular]
   Evidence: PMID 25901891 Closed in the default model.

3214. Core8 (Mucin O-Glycan) Export
   core 8 [Golgi apparatus] => core 8 [extracellular]
   Evidence: PMID 25901891 Closed in the default model.

3215. Dst_Antigen (Mucin O-Glycan) Export
   disialyl-T antigen [Golgi apparatus] => disialyl-T antigen [extracellular]
   Evidence: PMID 25901891

3216. De-Fuc Form of Pa6 (W/O Peptide Linkage) Transport, Lysosome to Extracellular
   de-Fuc form of PA6 (wo peptide linkage) [extracellular] => de-Fuc form of PA6 (wo peptide linkage) [cytosol]
   Evidence: PMID 25901891 Closed in the default model.

3217. Stn_Antigen (Mucin O-Glycan) Export
   sialyl-Tn antigen [Golgi apparatus] => sialyl-Tn antigen [extracellular]
   Evidence: PMID 25901891

3218. Transport of F1Alpha, Lysosomal, EC 6.2.1.2
   F1alpha [extracellular] <=> F1alpha [lysosome]

3219. Transport of F1Alpha, Golgi Apparatus
   F1alpha [extracellular] <=> F1alpha [Golgi apparatus]

3220. MAR08259
   F1alpha [Golgi apparatus] => F1alpha [lysosome] Closed in the default model.

3221. Transport of gncore  1, Golgi Apparatus
   glcnac-alpha-1,4-core 1 [Golgi apparatus] => glcnac-alpha-1,4-core 1 [cytosol] Closed in the default model.

3222. Extracellular Transport of gncore  1
   glcnac-alpha-1,4-core 1 [cytosol] => glcnac-alpha-1,4-core 1 [extracellular] Closed in the default model.

3223. Transport of 3-(4-Hydroxyphenyl)Lactate, Mitochondrial
   4-hydroxyphenyllactate [cytosol] + H+ [cytosol] <=> H+ [mitochondria] + 4-hydroxyphenyllactate [mitochondria]

3224. Transport of 3-Hydroxy-Isobutyrate, Mitochondrial
   3-hydroxyisobutyrate [mitochondria] => 3-hydroxyisobutyrate [cytosol]

3225. Transport of 3-Hydroxy-2-Methylpropanoate, Diffusion, EC 3.1.1.4
   3-hydroxyisobutyrate [cytosol] <=> 3-hydroxyisobutyrate [extracellular]

3226. Transport of 3-Hydroxypropionate, Mitochondrial
   hydracrylate [cytosol] <=> hydracrylate [mitochondria]

3227. Transport of N-Acetyl-L-Glutamate, Mitochondrial, EC 6.2.1.2
   N-acetyl-L-glutamate [cytosol] => N-acetyl-L-glutamate [mitochondria] Closed in the default model.

3228. Transport of L-Homoserine, Mitochondrial
   homoserine [mitochondria] => homoserine [cytosol] Closed in the default model.

3229. Transport of Phosphatidyl Glycerol Phosphate, Mitochondrial, EC 6.2.1.2
   PGP-CL pool [mitochondria] <=> PGP-CL pool [cytosol]

3230. Transport of O-Methylhippurate, Extracellular
   O-methylhippurate [cytosol] => O-methylhippurate [extracellular]
   Evidence: PMID 4436409 Closed in the default model.

3231. Transport of Prostaglandin E2, Mitochondrial
   prostaglandin E2 [mitochondria] => prostaglandin E2 [cytosol] Closed in the default model.

3232. Transport of 5Alpha-Cholest-7-En-3Beta-Ol, Endoplasmatic Reticulum
   lathosterol [cytosol] <=> lathosterol [endoplasmic reticulum]

3233. Transport of Phosphatidylglycerol, Endoplasmatic Reticulum
   PG-CL pool [mitochondria] <=> PG-CL pool [cytosol]

3234. Phosphatidylglycerol Transport, EC 3.1.3.18
   PG-CL pool [extracellular] <=> PG-CL pool [cytosol]
   Evidence: PMID 2164460, 6290284

3235. Phosphatidylglycerol Transport by ABCa3
   ATP [cytosol] + H2O [cytosol] + PG-CL pool [cytosol] => ADP [cytosol] + H+ [cytosol] + Pi [cytosol] + PG-CL pool [extracellular]
   Genes: ABCA3

3236. Transport of Phosphorylase-Limit Dextrin
   glycogenin G4G4 [cytosol] => glycogenin G4G4 [extracellular] Closed in the default model.

3237. Transport of 3Alpha, 7Alpha-Dihydroxy-5Beta-Cholestanate, Active Transport
   3alpha,7alpha-dihydroxy-5beta-cholestanate [cytosol] + ATP [cytosol] + H2O [cytosol] => ADP [cytosol] + H+ [cytosol] + Pi [cytosol] + 3alpha,7alpha-dihydroxy-5beta-cholestanate [extracellular]
   Genes: ABCB11 or ABCC3 or ABCC11
   Evidence: PMID 19498215

3238. Transport of 3Alpha, 7Alpha-Dihydroxy-5Beta-Cholestanate, Sodium Symport
   3alpha,7alpha-dihydroxy-5beta-cholestanate [cytosol] + Na+ [cytosol] <=> Na+ [extracellular] + 3alpha,7alpha-dihydroxy-5beta-cholestanate [extracellular]
   Genes: SLC10A1
   Evidence: PMID 19498215

3239. Transport of 3Alpha, 7Alpha, 12Alpha-Trihydroxy-5Beta-Cholestanoate, Active Transport
   3alpha,7alpha,12alpha-trihydroxy-5beta-cholestanate [cytosol] + ATP [cytosol] + H2O [cytosol] => ADP [cytosol] + H+ [cytosol] + Pi [cytosol] + 3alpha,7alpha,12alpha-trihydroxy-5beta-cholestanate [extracellular]
   Genes: ABCB11 or ABCC3 or ABCC11
   Evidence: PMID 19498215

3240. Transport of 3Alpha, 7Alpha, 12Alpha-Trihydroxy-5Beta-Cholestanoate, Sodium Symport
   3alpha,7alpha,12alpha-trihydroxy-5beta-cholestanate [cytosol] + Na+ [cytosol] <=> Na+ [extracellular] + 3alpha,7alpha,12alpha-trihydroxy-5beta-cholestanate [extracellular]
   Genes: SLC10A1
   Evidence: PMID 19498215

3241. Transport of 5Beta-Cholestane-3Alpha, 7Alpha, 26-Triol, Active Transport
   5beta-cholestane-3alpha,7alpha,26-triol [cytosol] + ATP [cytosol] + H2O [cytosol] => ADP [cytosol] + H+ [cytosol] + Pi [cytosol] + 5beta-cholestane-3alpha,7alpha,26-triol [extracellular]
   Genes: ABCB11 or ABCC3 or ABCC11
   Evidence: PMID 19498215

3242. Transport of 5Beta-Cholestane-3Alpha, 7Alpha, 26-Triol, Sodium Symport
   5beta-cholestane-3alpha,7alpha,26-triol [cytosol] + Na+ [cytosol] <=> Na+ [extracellular] + 5beta-cholestane-3alpha,7alpha,26-triol [extracellular]
   Genes: SLC10A1
   Evidence: PMID 19498215

3243. Transport of 7-Ketolithocholate, Active Transport
   ATP [cytosol] + H2O [cytosol] + 7-Ketolithocholate [cytosol] => ADP [cytosol] + H+ [cytosol] + Pi [cytosol] + 7-Ketolithocholate [extracellular]
   Genes: ABCB11 or ABCC3 or ABCC11
   Evidence: PMID 19498215

3244. Transport of 7-Ketolithocholate, Sodium Symport
   Na+ [cytosol] + 7-Ketolithocholate [cytosol] <=> Na+ [extracellular] + 7-Ketolithocholate [extracellular]
   Genes: SLC10A1
   Evidence: PMID 19498215

3245. Transport of Glycylleucine by the Apical Pept1 Amino Acid Transporters
   H+ [extracellular] + Glycylleucine [extracellular] => H+ [cytosol] + Glycylleucine [cytosol]
   Genes: SLC15A1
   Evidence: PMID 7858848, 14965252, 14977407, 10330047 Closed in the default model.

3246. Hydrolysis of Glycylleucine
   H2O + Glycylleucine => glycine + leucine  (cytosol)
   Genes: DPEP1 or CNDP2
   Evidence: PMID 4074331, 964683 Closed in the default model.

3247. Transport of Phenylpyruvate via Proton Symport
   H+ [extracellular] + phenylpyruvate [extracellular] <=> H+ [cytosol] + phenylpyruvate [cytosol]
   Genes: SLC16A7 or SLC16A3 or SLC16A1
   Evidence: PMID 4418160

3248. Transport of Phenylpyruvate via Proton Symport, Mitochondrial
   H+ [mitochondria] + phenylpyruvate [mitochondria] <=> H+ [cytosol] + phenylpyruvate [cytosol]
   Genes: MPC1 and MPC2
   Evidence: PMID 22883228, 25748677

3249. Transport 3-Methoxy-4-Hydroxymandelate, Extracellular
   vanillylmandelate [cytosol] => vanillylmandelate [extracellular]
   Evidence: PMID 15317907

3250. Transport of Glyoxylate, Extracellular
   glyoxalate [cytosol] => glyoxalate [extracellular]
   Evidence: PMID 17055076, 23966945

3251. 2-Methylbutyrylglycine Transport, Mitochondrial
   2-methylbutyrylglycine [mitochondria] => 2-methylbutyrylglycine [cytosol] Closed in the default model.

3252. 3-Methyl-Crotonyl-Glycine Transport, Mitochondrial
   3-methylcrotonoylglycine [mitochondria] => 3-methylcrotonoylglycine [cytosol] Closed in the default model.

3253. Isovalerylglycine Transport, Mitochondrial
   isovalerylglycine [mitochondria] => isovalerylglycine [cytosol]

3254. Transport of N-Acetyl-Tyrosine into Cytosol
   N-Acetyl-Tyrosine [mitochondria] => N-Acetyl-Tyrosine [cytosol]
   Evidence: PMID 7705801, 2507878, 11005799 Closed in the default model.

3255. Secretion of N-Acetyl-Tyrosine
   N-Acetyl-Tyrosine [cytosol] => N-Acetyl-Tyrosine [extracellular]
   Evidence: PMID 7705801, 2507878, 11005799 Closed in the default model.

3256. Transport of Succinylacetone
   Succinylacetone [cytosol] => Succinylacetone [extracellular]

3257. Transport of Acetyl-Vanilalanine
   N-Acetylvanilalanine [mitochondria] => N-Acetylvanilalanine [cytosol] Closed in the default model.

3258. Secretion of Acetyl-Vanilalanine
   N-Acetylvanilalanine [cytosol] => N-Acetylvanilalanine [extracellular] Closed in the default model.

3259. Secretion of Vanil-Lactate
   Vanil-Lactate [cytosol] => Vanil-Lactate [extracellular] Closed in the default model.

3260. Transport of 2-Hydroxy-3-Methyl-Valerate
   2-Hydroxy-3-Methyl-Valerate [cytosol] => 2-Hydroxy-3-Methyl-Valerate [extracellular] Closed in the default model.

3261. Transport of 2-Hydroxy-Isovalerate
   2-Hydroxy-Isovalerate [cytosol] <=> 2-Hydroxy-Isovalerate [extracellular]

3262. Transport of 2-Methyl-3-Hydroxy-Butyrate, Mitochondrial
   2-Methyl-3-Hydroxy-Butyrate [mitochondria] => 2-Methyl-3-Hydroxy-Butyrate [cytosol] Closed in the default model.

3263. Transport of 2-Methyl-3-Hydroxy-Butyrate, Extracellular
   2-Methyl-3-Hydroxy-Butyrate [cytosol] => 2-Methyl-3-Hydroxy-Butyrate [extracellular] Closed in the default model.

3264. Transport of 2-Methyl-3-Oxo-Valerate, Mitochondrial
   2-Methyl-3-Oxo-Valerate [mitochondria] => 2-Methyl-3-Oxo-Valerate [cytosol]

3265. Transport of 2-Methyl-3-Hydroxy-Valerate
   2-Methyl-3-Hydroxy-Valerate [cytosol] => 2-Methyl-3-Hydroxy-Valerate [extracellular]

3266. Transport of 3-Hydroxy-3-Methyl-Glutarate
   3-Hydroxy-3-Methyl-Glutarate [cytosol] => 3-Hydroxy-3-Methyl-Glutarate [extracellular]

3267. Transport of 3-Methyl-Glutaconate, Mitochondrial
   3-Methyl-Glutaconate [mitochondria] => 3-Methyl-Glutaconate [cytosol] Closed in the default model.

3268. Transport of 3-Methyl-Glutaconate, Extracellular
   3-Methyl-Glutaconate [cytosol] => 3-Methyl-Glutaconate [extracellular] Closed in the default model.

3269. Transport of 3-Methyl-Glutarate
   3-Methyl-Glutarate [cytosol] => 3-Methyl-Glutarate [extracellular] Closed in the default model.

3270. Transport of Propionyl-Glycine, Mitochondrial
   Propionyl-Glycine [mitochondria] => Propionyl-Glycine [cytosol] Closed in the default model.

3271. Transport of Propionyl-Glycine, Extracellular
   Propionyl-Glycine [cytosol] => Propionyl-Glycine [extracellular] Closed in the default model.

3272. Transport of Mevalonate-Lactone
   Mevalonate-Lactone [cytosol] => Mevalonate-Lactone [extracellular]
   Evidence: PMID 11522061 Closed in the default model.

3273. Transport of Tiglylglycine, Mitochondrial
   Tiglyl Glycine [mitochondria] => Tiglyl Glycine [cytosol] Closed in the default model.

3274. Transport of Tiglylglycine, Extracellular
   Tiglyl Glycine [cytosol] => Tiglyl Glycine [extracellular] Closed in the default model.

3275. Transport of 3-Hydroxy-Glutarate, Mitochondrial
   3-Hydroxy-Glutarate [mitochondria] => 3-Hydroxy-Glutarate [cytosol]
   Evidence: PMID 16573641, 18348873, 16111821

3276. Transport of 3-Hydroxy-Glutarate, Extracellular
   3-Hydroxy-Glutarate [cytosol] => 3-Hydroxy-Glutarate [extracellular]
   Evidence: PMID 16573641, 18348873, 16111821 Closed in the default model.

3277. Transport of Glutaconate, Mitochondrial
   Glutaconate [mitochondria] => Glutaconate [cytosol]
   Evidence: PMID 15922108 Closed in the default model.

3278. Transport of Glutaconate, Extracellular
   Glutaconate [cytosol] => Glutaconate [extracellular]
   Evidence: PMID 15922108 Closed in the default model.

3279. Transport of 3-Hydroxy-Isovalerate, Mitochondrial
   3-Hydroxyisovaleric Acid [mitochondria] => 3-Hydroxyisovaleric Acid [cytosol]
   Evidence: PMID 4684367, 7116632 Closed in the default model.

3280. Transport of 3-Hydroxy-Isovalerate, Extracellular
   3-Hydroxyisovaleric Acid [cytosol] => 3-Hydroxyisovaleric Acid [extracellular]
   Evidence: PMID 4684367, 7116632 Closed in the default model.

3281. Transport of 3-Hydroxy-Adipate, Peroxisomal
   3-Hydroxy-Adipate [peroxisome] => 3-Hydroxy-Adipate [cytosol]
   Evidence: PMID 2739576

3282. Transport of 3-Hydroxy-Adipate, Extracellular
   3-Hydroxy-Adipate [cytosol] => 3-Hydroxy-Adipate [extracellular]
   Evidence: PMID 2739576

3283. Transportof 3-Hydroxy-Sebacic Acid, Peroxisomal
   3-Hydroxy-Sebacic Acid [peroxisome] => 3-Hydroxy-Sebacic Acid [cytosol]
   Evidence: PMID 8295400, 14708889, 1444166

3284. Transport of 3-Hydroxy-Sebacic Acid, Extracellular, EC 2.3.1.1
   3-Hydroxy-Sebacic Acid [cytosol] => 3-Hydroxy-Sebacic Acid [extracellular]
   Evidence: PMID 8295400, 14708889, 1444166

3285. Transport of 3-Hydoxy-Suberic Acid, Peroxisomal
   3-Hydoxy-Suberic Acid [peroxisome] => 3-Hydoxy-Suberic Acid [cytosol]
   Evidence: PMID 2001377

3286. Transport of 3-Hydoxy-Suberic Acid, Extracellular
   3-Hydoxy-Suberic Acid [cytosol] => 3-Hydoxy-Suberic Acid [extracellular]
   Evidence: PMID 2001377

3287. Transport of 5-Hydroxy-Hexanoate, Extracellular, EC 2.6.1.2
   5-Hydroxyhexanoic Acid [cytosol] => 5-Hydroxyhexanoic Acid [extracellular]
   Evidence: PMID 8371066 Closed in the default model.

3288. Transport of 7-Hydroxy-Octanoate, Extracellular
   7-Hydroxy-Octanoate [cytosol] => 7-Hydroxy-Octanoate [extracellular]
   Evidence: PMID 8799296, 2094705 Closed in the default model.

3289. Transport of Ethylmalonic Acid
   Ethylmalonic Acid [cytosol] => Ethylmalonic Acid [extracellular]
   Evidence: PMID 500826, 8283379, 22133302, 8725270 Closed in the default model.

3290. Transport of Hexanoyl-Glycine
   Hexanoyl-Glycine [cytosol] => Hexanoyl-Glycine [extracellular]
   Evidence: PMID 500826, 8283379, 22133302, 8725270 Closed in the default model.

3291. Transport of Methyl-Succinate
   Methyl-Succinate [cytosol] => Methyl-Succinate [extracellular]
   Evidence: PMID 8799296, 2094705 Closed in the default model.

3292. Transport of Suberyl-Glycine
   Suberyl-Glycine [cytosol] => Suberyl-Glycine [extracellular]
   Evidence: PMID 2775902, 947635 Closed in the default model.

3293. Transport of 4-Hydroxy-Butyrate, Mitochondrial
   4-Hydroxy-Butyrate [mitochondria] => 4-Hydroxy-Butyrate [cytosol]
   Evidence: PMID 9553943, 3126356

3294. Transport of 4-Hydroxy-Butyrate, Extracellular
   4-Hydroxy-Butyrate [cytosol] => 4-Hydroxy-Butyrate [extracellular]
   Evidence: PMID 9553943, 3126356

3295. 1-Alkyl 2-Acylglycerol 3-Phosphocholine Transport, EC 3.6.3.44, 3.6.3.1
   1-alkyl-2-lysoglycerol-3-phosphocholine [cytosol] + ATP [cytosol] + H2O [cytosol] => 1-alkyl-2-lysoglycerol-3-phosphocholine [extracellular] + ADP [cytosol] + H+ [cytosol] + Pi [cytosol]
   Genes: ABCB4 or ATP8B1 or ATP8B2 or ABCA1 or ATP10A
   Evidence: PMID 9070263, 11355874, 25947375 Closed in the default model.

3296. Transport of 1-Alkyl 2-Acteylglycerol 3-Phosphocholine, EC 3.6.3.44, 3.6.3.1
   2-acetyl-1-alkyl-sn-glycero-3-phosphocholine [cytosol] + ATP [cytosol] + H2O [cytosol] => 2-acetyl-1-alkyl-sn-glycero-3-phosphocholine [extracellular] + ADP [cytosol] + H+ [cytosol] + Pi [cytosol]
   Genes: ABCB4 or ATP8B1 or ATP8B2 or ABCA1 or ATP10A
   Evidence: PMID 9070263, 11355874, 25947375 Closed in the default model.

3297. Transport of Sphingomyeline
   SM pool [cytosol] => SM pool [extracellular] Closed in the default model.

3298. Extracellular Transport of Digalactosylceramidesulfate, Active Transport, EC 3.6.3.44
   ATP [cytosol] + digalactosylceramidesulfate [cytosol] + H2O [cytosol] => ADP [cytosol] + digalactosylceramidesulfate [extracellular] + H+ [cytosol] + Pi [cytosol]
   Genes: ABCB1 or ABCC1

3299. Extracellular Transport of Sphingomyeline, Active Transport, EC 3.6.3.44
   ATP [cytosol] + H2O [cytosol] + SM pool [cytosol] => ADP [cytosol] + H+ [cytosol] + Pi [cytosol] + SM pool [extracellular]
   Genes: ABCB1 or ABCC1

3300. Transport of 2-Hydroxy-Glutarate, Extracellular
   2-Hydroxy-Glutarate [cytosol] => 2-Hydroxy-Glutarate [extracellular]
   Evidence: PMID 16573641 Closed in the default model.

3301. Transport of Glutarate, Extracellular
   Glutarate [cytosol] => Glutarate [extracellular] Closed in the default model.

3302. Transport of 7Z, 10Z-Hexadecadienoic Acid into Cytosol
   7Z,10Z-Hexadecadienoic Acid [mitochondria] + H+ [inner mitochondria] => H+ [mitochondria] + 7Z,10Z-Hexadecadienoic Acid [cytosol]
   Genes: UCP1
   Evidence: PMID 20388489, 18628202, 11446442, 10428973 Closed in the default model.

3303. Transport of 7Z, 10Z-Hexadecadienoic Acid into Extracellular Space
   ATP [cytosol] + H2O [cytosol] + 7Z,10Z-Hexadecadienoic Acid [cytosol] => ADP [cytosol] + H+ [cytosol] + Pi [cytosol] + 7Z,10Z-Hexadecadienoic Acid [extracellular]
   Evidence: PMID 24653705, 9831619, 5555776, 23104810 Closed in the default model.

3304. Transport of 7, 10, 13-Hexadecatrienoic Acid into Cytosol
   (Z,Z,Z)-7,10,13-Hexadecatrienoic Acid [mitochondria] + H+ [inner mitochondria] => H+ [mitochondria] + (Z,Z,Z)-7,10,13-Hexadecatrienoic Acid [cytosol]
   Genes: UCP1
   Evidence: PMID 20388489, 18628202, 11446442, 10428973 Closed in the default model.

3305. Transport of 7, 10, 13-Hexadecatrienoic Acid into Extracellular Space
   ATP [cytosol] + H2O [cytosol] + (Z,Z,Z)-7,10,13-Hexadecatrienoic Acid [cytosol] => ADP [cytosol] + H+ [cytosol] + Pi [cytosol] + (Z,Z,Z)-7,10,13-Hexadecatrienoic Acid [extracellular]
   Evidence: PMID 24653705, 9831619, 5555776, 23104810 Closed in the default model.

3306. Transport of Trans-Delta-2-Heptadecanoic Acid, Mitochondrial
   Trans-Delta-2-Heptadecanoic Acid [mitochondria] + H+ [inner mitochondria] => H+ [mitochondria] + Trans-Delta-2-Heptadecanoic Acid [cytosol]
   Genes: UCP1
   Evidence: PMID 20388489, 18628202, 11446442, 10428973 Closed in the default model.

3307. Transport of Trans-Delta-2-Heptadecanoic Acid, Extracellular
   ATP [cytosol] + H2O [cytosol] + Trans-Delta-2-Heptadecanoic Acid [cytosol] => ADP [cytosol] + H+ [cytosol] + Pi [cytosol] + Trans-Delta-2-Heptadecanoic Acid [extracellular]
   Evidence: PMID 24653705, 9831619, 5555776, 23104810 Closed in the default model.

3308. Transport of Trans, Cis, Cis-2, 11, 14-Eicosatrienoic Acid
   ATP [cytosol] + H2O [cytosol] + Trans,Cis,Cis-2,11,14-Eicosatrienoic Acid [cytosol] => ADP [cytosol] + H+ [cytosol] + Pi [cytosol] + Trans,Cis,Cis-2,11,14-Eicosatrienoic Acid [extracellular] Closed in the default model.

3309. Transport of 5, 8, 11, 14, 17-Eicosapentenoic Acid, Mitochondrial
   5,8,11,14,17-Eicosapentenoic Acid [mitochondria] + H+ [inner mitochondria] => H+ [mitochondria] + 5,8,11,14,17-Eicosapentenoic Acid [cytosol]
   Genes: UCP1
   Evidence: PMID 20388489, 18628202, 11446442, 10428973 Closed in the default model.

3310. Transport of 5, 8, 11, 14, 17-Eicosapentenoic Acid, Extracellular Space
   ATP [cytosol] + H2O [cytosol] + 5,8,11,14,17-Eicosapentenoic Acid [cytosol] => ADP [cytosol] + H+ [cytosol] + Pi [cytosol] + 5,8,11,14,17-Eicosapentenoic Acid [extracellular]
   Evidence: PMID 24653705, 9831619, 5555776, 23104810 Closed in the default model.

3311. Transport of Androst-4-Ene-3, 17-Dione, Extracellular
   4-androstene-3,17-dione [cytosol] + ATP [cytosol] + H2O [cytosol] => ADP [cytosol] + H+ [cytosol] + Pi [cytosol] + 4-androstene-3,17-dione [extracellular]
   Genes: ABCB1
   Evidence: PMID 15290871

3312. Transport of 5Alpha-Androstane-3Alpha, 17Beta-Diol, Extracellular
   5alpha-androstane-3alpha,17beta-diol [cytosol] + ATP [cytosol] + H2O [cytosol] => ADP [cytosol] + H+ [cytosol] + Pi [cytosol] + 5alpha-androstane-3alpha,17beta-diol [extracellular]
   Genes: ABCB1
   Evidence: PMID 15290871

3313. Transport of 2-Hydroxyestradiol-17Beta, Extracellular
   2-hydroxyestradiol-17beta [cytosol] + ATP [cytosol] + H2O [cytosol] => ADP [cytosol] + H+ [cytosol] + Pi [cytosol] + 2-hydroxyestradiol-17beta [extracellular]
   Genes: ABCB1
   Evidence: PMID 15290871

3314. Transport of 2-Methoxyestrone, Extracellular
   2-methoxyestrone [cytosol] + ATP [cytosol] + H2O [cytosol] => ADP [cytosol] + H+ [cytosol] + Pi [cytosol] + 2-methoxyestrone [extracellular]
   Genes: ABCB1
   Evidence: PMID 15290871

3315. Transport of 2-Methoxyestradiol-17Beta, Extracellular
   2-methoxyestradiol-17beta [cytosol] + ATP [cytosol] + H2O [cytosol] => ADP [cytosol] + H+ [cytosol] + Pi [cytosol] + 2-methoxyestradiol-17beta [extracellular]
   Genes: ABCB1
   Evidence: PMID 15290871

3316. Transport of 21-Hydroxyallopregnanolone, Extracellular
   21-hydroxyallopregnanolone [cytosol] + ATP [cytosol] + H2O [cytosol] => ADP [cytosol] + H+ [cytosol] + Pi [cytosol] + 21-hydroxyallopregnanolone [extracellular]
   Genes: ABCB1
   Evidence: PMID 15290871

3317. Transport of 11-Deoxycortisol, Extracellular
   11-deoxycortisol [cytosol] + ATP [cytosol] + H2O [cytosol] => ADP [cytosol] + H+ [cytosol] + Pi [cytosol] + 11-deoxycortisol [extracellular]
   Genes: ABCB1
   Evidence: PMID 15290871

3318. Transport of 11-Deoxycorticosterone, Extracellular
   11-deoxycorticosterone [cytosol] + ATP [cytosol] + H2O [cytosol] => ADP [cytosol] + H+ [cytosol] + Pi [cytosol] + 11-deoxycorticosterone [extracellular]
   Genes: ABCB1
   Evidence: PMID 15290871

3319. Transport of Pregnenolone, Extracellular
   ATP [cytosol] + H2O [cytosol] + pregnenolone [cytosol] => ADP [cytosol] + H+ [cytosol] + Pi [cytosol] + pregnenolone [extracellular]
   Genes: ABCB1
   Evidence: PMID 15290871

3320. Transport of Allopregnanolone, Extracellular
   allopregnanolone [cytosol] + ATP [cytosol] + H2O [cytosol] => ADP [cytosol] + H+ [cytosol] + Pi [cytosol] + allopregnanolone [extracellular]
   Genes: ABCB1
   Evidence: PMID 15290871

3321. Transport of 17Alpha-Hydroxyprogesterone, Extracellular
   17alpha-hydroxyprogesterone [cytosol] + ATP [cytosol] + H2O [cytosol] => ADP [cytosol] + H+ [cytosol] + Pi [cytosol] + 17alpha-hydroxyprogesterone [extracellular]
   Genes: ABCB1
   Evidence: PMID 15290871

3322. Transport of 17Alpha-Hydroxypregnenolone, Extracellular
   17alpha-hydroxypregnenolone [cytosol] + ATP [cytosol] + H2O [cytosol] => ADP [cytosol] + H+ [cytosol] + Pi [cytosol] + 17alpha-hydroxypregnenolone [extracellular]
   Genes: ABCB1
   Evidence: PMID 15290871

3323. Transport of 5Alpha-Pregnane-3, 20-Dione, Extracellular
   5alpha-pregnane-3,20-dione [cytosol] + ATP [cytosol] + H2O [cytosol] => ADP [cytosol] + H+ [cytosol] + Pi [cytosol] + 5alpha-pregnane-3,20-dione [extracellular]
   Genes: ABCB1
   Evidence: PMID 15290871

3324. Transport of Pregnenolone Sulfate, Extracellular
   ATP [cytosol] + H2O [cytosol] + pregnenolone sulfate [cytosol] => ADP [cytosol] + H+ [cytosol] + Pi [cytosol] + pregnenolone sulfate [extracellular]
   Genes: ABCB1
   Evidence: PMID 15290871

3325. Transport of 17Alpha-Hydroxypregnenolone Sulfate, Extracellular
   17alpha-hydroxypregnenolone sulfate [cytosol] + ATP [cytosol] + H2O [cytosol] => ADP [cytosol] + H+ [cytosol] + Pi [cytosol] + 17alpha-hydroxypregnenolone sulfate [extracellular]
   Genes: ABCB1
   Evidence: PMID 15290871

3326. Transport (ATP-Dependent) into Extracellular Space, EC 3.6.3.44
   4-hydroxy-2-nonenal [cytosol] + ATP [cytosol] + H2O [cytosol] => ADP [cytosol] + H+ [cytosol] + Pi [cytosol] + 4-hydroxy-2-nonenal [extracellular]
   Genes: ABCC1
   Evidence: PMID 17121932

3327. Transport by Glut-5 Transporter into Extracellular Space
   D-glucarate [extracellular] <=> D-glucarate [cytosol]
   Genes: SLC2A5
   Evidence: PMID 23084044

3328. 2-Hydroxyphenylacetate Proton Symport, Cytosol, EC 3.6.3.44
   2-hydroxyphenylacetate [cytosol] + H+ [cytosol] <=> H+ [extracellular] + 2-hydroxyphenylacetate [extracellular]
   Genes: SLC16A1
   Evidence: PMID 15686408

3329. N (8)-Acetylspermidinium Transport, Cytosol
   N8-acetylspermidine [cytosol] <=> N8-acetylspermidine [extracellular]
   Genes: SLC22A1
   Evidence: PMID 23851697

3330. Facilitated Diffusion Through Uniport Oct1 into Extracellular Space, EC 3.6.3.44
   N-methylhistamine [cytosol] => N-methylhistamine [extracellular]
   Genes: SLC22A3
   Evidence: PMID 12883891, 16648665 Closed in the default model.

3331. Facilitated Diffusion Through Uniport Oct2 into Extracellular Space
   N-methylsalsolinol [cytosol] => N-methylsalsolinol [extracellular]
   Genes: SLC22A2
   Evidence: PMID 17460754 Closed in the default model.

3332. Facilitated Diffusion Through Uniport Oct2 into Extracellular Space, EC 3.6.3.44
   salsolinol [cytosol] <=> salsolinol [extracellular]
   Genes: SLC22A2
   Evidence: PMID 17460754

3333. Transport by Monocarboxylate Transporter-2 into Extracellular Space
   H+ [extracellular] + 2-oxobutyrate [extracellular] <=> 2-oxobutyrate [cytosol] + H+ [cytosol]
   Genes: SLC16A7
   Evidence: PMID 9786900, 17502341

3334. MAR05348
   2-oxobutyrate [cytosol] + H+ [cytosol] => 2-oxobutyrate [mitochondria] + H+ [mitochondria]
   Genes: SLC16A8 or SLC16A6 or SLC16A7 or SLC16A3 or SLC16A1 or SLC16A4 or SLC16A5
   Evidence: PMID 12107270, 12739169, 12829793, 17245649, 18375207, 8476015, 8557697, 9786900